One subsystem of 2420310.3 (emmamglass/PATHGENN), a genome-scale metabolic model of Streptococcus sp. FDAARGOS_522: 8 reactions and 8 genes.
The model file names no subsystems; reactions are grouped by the subsystem or pathway that their identifiers have in BiGG, VMH, KEGG or MetaCyc, so a group may be only a fragment of its pathway.
Gene identifiers with a prefix, such as mhi:Mhar_0798, appear to be sequence matches in KEGG and can belong to other species.

1. rxn07849, EC 1.2.99.5
   Formylmethanofuran + H2O <=> Formate + Methanofuran  (cytosol)
   Genes: mhi:Mhar_0798

2. 5,10-methylenetetrahydromethanopterin:glycine hydroxymethyltransferase, EC 2.1.2.-, 2.1.2.1
   H4MPT + L-Serine <=> 5,10-Methylenetetrahydromethanopterin + H2O + Glycine  (cytosol)
   Genes: sagm:BSA_11440

3. Fructose-Bisphosphate Aldolase, Putative, EC 4.1.2.13
   Glycerone-phosphate + Glyceraldehyde3-phosphate <=> D-fructose-1,6-bisphosphate  (cytosol)
   Genes: sag:SAG0127

4. Phosphofructokinase, EC 2.7.1.11
   ATP + D-fructose-6-phosphate <=> D-fructose-1,6-bisphosphate + ADP + H+  (cytosol)
   Genes: sag:SAG0940

5. Fructose-1,6-Bisphosphatase, Putative / D-Fructose-1,6-Bisphosphate 1-Phosphohydrolase, Putative / Fbpase, Putative, EC 3.1.3.11
   H2O + D-fructose-1,6-bisphosphate <=> Phosphate + D-fructose-6-phosphate  (cytosol)
   Genes: sag:SAG0516

6. D-Arabino-Hex-3-Ulose-6-Phosphate Isomerase, EC 5.3.1.27
   D-arabino-6-Phospho-hex-3-ulose <=> D-fructose-6-phosphate  (cytosol)
   Genes: mst:Msp_0247

7. (2S)-Lactyl-2-Diphospho-5'-Guanosine:7,8-Didemethyl-8-Hydroxy-5-Deazariboflavin Lactylphosphotransferase, EC 2.7.8.28
   7,8-didemethyl-8-hydroxy-5-deazariboflavin + lactyl-(2)-diphospho-(5')-guanosine => 10-[(2S,3S,4R)-5-{[(1S)-1-carboxylatoethyl phosphonato]oxy}-2,3,4-trihydroxypentyl]-8-hydroxy- 2,4-dioxo-2H,3H,4H,10H-pyrimido[4,5-b]quinolin-3-ide + H+ + GMP  (cytosol)
   Genes: msj:MSSAC_0660

8. N,N,N-Trimethylamine,Nadph:Oxygen Oxidoreductase (N-Oxide-Forming), EC 1.14.13.148, 1.14.13.8
   (CH3)3N + NADH + O2 => (CH3)3NO + H2O + NAD  (cytosol)
   Genes: este:HNV03_09870

Subsystem: Methane metabolism